H_sapiens_RECON1 (ankueken/SCC): Urea cycle/amino group metabolism
Organism: an organism or community that the file does not name
67 reactions and 22 genes.

- H2O [cytosol] + L-Arginine [cytosol] + Enzyme_GPR_407 → Enzyme_GPR_407_complex. Arginase_k1 (EC 3.5.3.1), encoded by 383_AT1.
- Enzyme_GPR_407_complex → H2O [cytosol] + L-Arginine [cytosol] + Enzyme_GPR_407. Arginase_k1 (EC 3.5.3.1), encoded by 383_AT1.
- Glycine [cytosol] + L-Arginine [cytosol] + Enzyme_GPR_290 → Enzyme_GPR_290_complex. Glycine amidinotransferase (c) (EC 2.1.4.1), encoded by 2628_AT1.
- Enzyme_GPR_290_complex → Glycine [cytosol] + L-Arginine [cytosol] + Enzyme_GPR_290. GLYAMDTRc_k1 (EC 2.1.4.1), encoded by 2628_AT1.
- Ornithine [cytosol] + Gudac c [cytosol] + Enzyme_GPR_290 → Enzyme_GPR_290_complex. GLYAMDTRc_k2 (EC 2.1.4.1), encoded by 2628_AT1.
- Enzyme_GPR_290_complex → Ornithine [cytosol] + Gudac c [cytosol] + Enzyme_GPR_290. Glycine amidinotransferase (c) (EC 2.1.4.1), encoded by 2628_AT1.
- S-Adenosyl-L-methionine [cytosol] + Gudac c [cytosol] + Enzyme_GPR_281 → Enzyme_GPR_281_complex. Guanidinoacetate N-methyltransferase (c) (EC 2.1.1.2), encoded by 2593_AT1 or 2593_AT2.
- Enzyme_GPR_281_complex → S-Adenosyl-L-methionine [cytosol] + Gudac c [cytosol] + Enzyme_GPR_281. GACMTRc_k1 (EC 2.1.1.2), encoded by 2593_AT1 or 2593_AT2.
- H+ [cytosol] + S-Adenosyl-L-homocysteine [cytosol] + Creat c [cytosol] + Enzyme_GPR_281 → Enzyme_GPR_281_complex. GACMTRc_k2 (EC 2.1.1.2), encoded by 2593_AT1 or 2593_AT2.
- Enzyme_GPR_281_complex → H+ [cytosol] + S-Adenosyl-L-homocysteine [cytosol] + Creat c [cytosol] + Enzyme_GPR_281. Guanidinoacetate N-methyltransferase (c) (EC 2.1.1.2), encoded by 2593_AT1 or 2593_AT2.
- ATP [cytosol] + Creat c [cytosol] + Enzyme_GPR_103 → Enzyme_GPR_103_complex. ATP Creatine kinase (c) (EC 2.7.3.2), encoded by 1152_AT1 or (1158_AT1 and 1152_AT1) or 1158_AT1.
- Enzyme_GPR_103_complex → ATP [cytosol] + Creat c [cytosol] + Enzyme_GPR_103. CKc_k1 (EC 2.7.3.2), encoded by 1152_AT1 or (1158_AT1 and 1152_AT1) or 1158_AT1.
- ADP [cytosol] + Pcreat c [cytosol] + Enzyme_GPR_103 → Enzyme_GPR_103_complex. CKc_k2 (EC 2.7.3.2), encoded by 1152_AT1 or (1158_AT1 and 1152_AT1) or 1158_AT1.
- Enzyme_GPR_103_complex → ADP [cytosol] + Pcreat c [cytosol] + Enzyme_GPR_103. ATP Creatine kinase (c) (EC 2.7.3.2), encoded by 1152_AT1 or (1158_AT1 and 1152_AT1) or 1158_AT1.
- Creat c [cytosol] + Enzyme_GPR_910 → Enzyme_GPR_910_complex. Creatine transport to/from mitochondria via diffusion, encoded by Empty_grRule_189.
- Enzyme_GPR_910_complex → Creat c [cytosol] + Enzyme_GPR_910. CREATtmdiffir_k1, encoded by Empty_grRule_189.
- Enzyme_GPR_910_complex → Creat c [mitochondrion] + Enzyme_GPR_910. Creatine transport to/from mitochondria via diffusion, encoded by Empty_grRule_189.
- ATP [mitochondrion] + Creat c [mitochondrion] + Enzyme_GPR_105 → Enzyme_GPR_105_complex. ATP Creatine kinase (EC 2.7.3.2), encoded by 1159_AT1 or 1160_AT1.
- Enzyme_GPR_105_complex → ATP [mitochondrion] + Creat c [mitochondrion] + Enzyme_GPR_105. CK_k1 (EC 2.7.3.2), encoded by 1159_AT1 or 1160_AT1.
- ADP [mitochondrion] + Pcreat c [mitochondrion] + Enzyme_GPR_105 → Enzyme_GPR_105_complex. CK_k2 (EC 2.7.3.2), encoded by 1159_AT1 or 1160_AT1.
- Enzyme_GPR_105_complex → ADP [mitochondrion] + Pcreat c [mitochondrion] + Enzyme_GPR_105. ATP Creatine kinase (EC 2.7.3.2), encoded by 1159_AT1 or 1160_AT1.
- Pcreat c [mitochondrion] + Enzyme_GPR_1583 → Enzyme_GPR_1583_complex. Phosphocreatine transport to/from mitochondria via diffusion, encoded by Empty_grRule_795.
- Enzyme_GPR_1583_complex → Pcreat c [mitochondrion] + Enzyme_GPR_1583. PCREATtmdiffir_k1, encoded by Empty_grRule_795.
- Enzyme_GPR_1583_complex → Pcreat c [cytosol] + Enzyme_GPR_1583. Phosphocreatine transport to/from mitochondria via diffusion, encoded by Empty_grRule_795.
- H+ [cytosol] + Ornithine [cytosol] + Enzyme_GPR_467 → Enzyme_GPR_467_complex. Ornithine Decarboxylase_k1 (EC 4.1.1.17), encoded by 4953_AT1.
- Enzyme_GPR_467_complex → H+ [cytosol] + Ornithine [cytosol] + Enzyme_GPR_467. Ornithine Decarboxylase_k1 (EC 4.1.1.17), encoded by 4953_AT1.
- Enzyme_GPR_467_complex → CO2 [cytosol] + Putrescine [cytosol] + Enzyme_GPR_467. Ornithine Decarboxylase_k2 (EC 4.1.1.17), encoded by 4953_AT1.
- S-Adenosylmethioninamine [cytosol] + Putrescine [cytosol] + Enzyme_GPR_673 → Enzyme_GPR_673_complex. Spermidine synthase_k1 (EC 2.5.1.16), encoded by 6723_AT1.
- Enzyme_GPR_673_complex → S-Adenosylmethioninamine [cytosol] + Putrescine [cytosol] + Enzyme_GPR_673. Spermidine synthase_k1 (EC 2.5.1.16), encoded by 6723_AT1.
- S-Adenosylmethioninamine [cytosol] + Spermidine [cytosol] + Enzyme_GPR_662 → Enzyme_GPR_662_complex. Spermine synthase_k1 (EC 2.5.1.16, 2.5.1.22), encoded by 6611_AT1.
- Enzyme_GPR_662_complex → S-Adenosylmethioninamine [cytosol] + Spermidine [cytosol] + Enzyme_GPR_662. Spermine synthase_k1 (EC 2.5.1.16, 2.5.1.22), encoded by 6611_AT1.
- Enzyme_GPR_662_complex → H+ [cytosol] + Spermine C10H30N4 [cytosol] + 5-Methylthioadenosine [cytosol] + Enzyme_GPR_662. Spermine synthase_k2 (EC 2.5.1.16, 2.5.1.22), encoded by 6611_AT1.
- Enzyme_GPR_673_complex → H+ [cytosol] + 5-Methylthioadenosine [cytosol] + Spermidine [cytosol] + Enzyme_GPR_673. Spermidine synthase_k2 (EC 2.5.1.16), encoded by 6723_AT1.
- Enzyme_GPR_407_complex → Ornithine [cytosol] + Urea [cytosol] + Enzyme_GPR_407. Arginase_k2 (EC 3.5.3.1), encoded by 383_AT1.
- Urea [cytosol] + Enzyme_GPR_400 → Enzyme_GPR_400_complex. Urea transport via diffusion, encoded by 366_AT1.
- Enzyme_GPR_400_complex → Urea [cytosol] + Enzyme_GPR_400. UREAtm_k1, encoded by 366_AT1.
- Urea [mitochondrion] + Enzyme_GPR_400 → Enzyme_GPR_400_complex. UREAtm_k2, encoded by 366_AT1.
- Enzyme_GPR_400_complex → Urea [mitochondrion] + Enzyme_GPR_400. Urea transport via diffusion, encoded by 366_AT1.
- H2O [mitochondrion] + L-Arginine [mitochondrion] + Enzyme_GPR_408 → Enzyme_GPR_408_complex. Arginase (m) (EC 3.5.3.1), encoded by 384_AT1.
- Enzyme_GPR_408_complex → H2O [mitochondrion] + L-Arginine [mitochondrion] + Enzyme_GPR_408. ARGNm_k1 (EC 3.5.3.1), encoded by 384_AT1.
- Enzyme_GPR_408_complex → Urea [mitochondrion] + Ornithine [mitochondrion] + Enzyme_GPR_408. Arginase (m) (EC 3.5.3.1), encoded by 384_AT1.
- Ornithine [mitochondrion] + Carbamoyl phosphate [mitochondrion] + Enzyme_GPR_469 → Enzyme_GPR_469_complex. Ornithine carbamoyltransferase, irreversible (EC 2.1.3.3), encoded by 5009_AT1.
- Enzyme_GPR_469_complex → Ornithine [mitochondrion] + Carbamoyl phosphate [mitochondrion] + Enzyme_GPR_469. OCBTm_k1 (EC 2.1.3.3), encoded by 5009_AT1.
- 2-Oxoglutarate [mitochondrion] + Ornithine [mitochondrion] + Enzyme_GPR_466 → Enzyme_GPR_466_complex. L-Ornithine:2-oxo-acid aminotransferase (EC 2.6.1.13), encoded by 4942_AT1.
- Enzyme_GPR_466_complex → 2-Oxoglutarate [mitochondrion] + Ornithine [mitochondrion] + Enzyme_GPR_466. ORNTArm_k1 (EC 2.6.1.13), encoded by 4942_AT1.
- L-Glutamate [mitochondrion] + L-Glutamate 5-semialdehyde [mitochondrion] + Enzyme_GPR_466 → Enzyme_GPR_466_complex. ORNTArm_k2 (EC 2.6.1.13), encoded by 4942_AT1.
- Enzyme_GPR_466_complex → L-Glutamate [mitochondrion] + L-Glutamate 5-semialdehyde [mitochondrion] + Enzyme_GPR_466. L-Ornithine:2-oxo-acid aminotransferase (EC 2.6.1.13), encoded by 4942_AT1.
- L-Glutamate [mitochondrion] + ATP [mitochondrion] + Enzyme_GPR_566 → Enzyme_GPR_566_complex. Glutamate 5-kinase (m) (EC 2.7.2.11), encoded by 5832_AT1.
- Enzyme_GPR_566_complex → NADPH [mitochondrion] + H+ [mitochondrion] + L-Glutamate 5-phosphate [mitochondrion] + Enzyme_GPR_566. G5SDym_k1 (EC 1.2.1.41), encoded by 5832_AT1.
- NADPH [mitochondrion] + H+ [mitochondrion] + L-Glutamate 5-phosphate [mitochondrion] + Enzyme_GPR_566 → Enzyme_GPR_566_complex. Glutamate-5-semialdehyde dehydrogenase, mitochondria (EC 1.2.1.41), encoded by 5832_AT1.
- Enzyme_GPR_566_complex → NADP+ [mitochondrion] + Phosphate [mitochondrion] + L-Glutamate 5-semialdehyde [mitochondrion] + Enzyme_GPR_566. Glutamate-5-semialdehyde dehydrogenase, mitochondria (EC 1.2.1.41), encoded by 5832_AT1.
- Enzyme_GPR_566_complex → L-Glutamate [mitochondrion] + ATP [mitochondrion] + Enzyme_GPR_566. GLU5Km_k1 (EC 2.7.2.11), encoded by 5832_AT1.
- Enzyme_GPR_566_complex → ADP [mitochondrion] + L-Glutamate 5-phosphate [mitochondrion] + Enzyme_GPR_566. Glutamate 5-kinase (m) (EC 2.7.2.11), encoded by 5832_AT1.
- Enzyme_GPR_469_complex → H+ [mitochondrion] + Phosphate [mitochondrion] + L-Citrulline [mitochondrion] + Enzyme_GPR_469. Ornithine carbamoyltransferase, irreversible (EC 2.1.3.3), encoded by 5009_AT1.
- H2O [mitochondrion] + CO2 [mitochondrion] + Enzyme_GPR_1447 → Enzyme_GPR_1447_complex. HCO3 equilibration reaction_k1 (EC 4.2.1.1), encoded by Empty_grRule_672.
- Enzyme_GPR_1447_complex → H2O [mitochondrion] + CO2 [mitochondrion] + Enzyme_GPR_1447. HCO3 equilibration reaction_k1 (EC 4.2.1.1), encoded by Empty_grRule_672.
- H+ [mitochondrion] + Bicarbonate [mitochondrion] + Enzyme_GPR_1447 → Enzyme_GPR_1447_complex. HCO3 equilibration reaction_k2 (EC 4.2.1.1), encoded by Empty_grRule_672.
- Enzyme_GPR_1447_complex → H+ [mitochondrion] + Bicarbonate [mitochondrion] + Enzyme_GPR_1447. HCO3 equilibration reaction_k2 (EC 4.2.1.1), encoded by Empty_grRule_672.
- 2 H+ [cytosol] + NADPH [cytosol] + 1-Pyrroline-5-carboxylate [cytosol] + Enzyme_GPR_341 → Enzyme_GPR_341_complex. Pyrroline-5-carboxylate reductase_k1 (EC 1.5.1.2), encoded by 29920_AT1 or 65263_AT1.
- Enzyme_GPR_341_complex → 2 H+ [cytosol] + NADPH [cytosol] + 1-Pyrroline-5-carboxylate [cytosol] + Enzyme_GPR_341. Pyrroline-5-carboxylate reductase_k1 (EC 1.5.1.2), encoded by 29920_AT1 or 65263_AT1.
- 2 H+ [cytosol] + NADH [cytosol] + 1-Pyrroline-5-carboxylate [cytosol] + Enzyme_GPR_341 → Enzyme_GPR_341_complex. Pyrroline-5-carboxylate reductase(nadh) (EC 1.5.1.2, 1.5.99.8), encoded by 29920_AT1 or 65263_AT1.
- Enzyme_GPR_341_complex → NADP+ [cytosol] + L-Proline [cytosol] + Enzyme_GPR_341. Pyrroline-5-carboxylate reductase_k2 (EC 1.5.1.2), encoded by 29920_AT1 or 65263_AT1.
- Enzyme_GPR_341_complex → 2 H+ [cytosol] + NADH [cytosol] + 1-Pyrroline-5-carboxylate [cytosol] + Enzyme_GPR_341. P5CRx_k1 (EC 1.5.1.2, 1.5.99.8), encoded by 29920_AT1 or 65263_AT1.
- Enzyme_GPR_341_complex → NAD+ [cytosol] + L-Proline [cytosol] + Enzyme_GPR_341. Pyrroline-5-carboxylate reductase(nadh) (EC 1.5.1.2, 1.5.99.8), encoded by 29920_AT1 or 65263_AT1.
- FAD [mitochondrion] + Sarcosine [mitochondrion] + 5,6,7,8-Tetrahydrofolate [mitochondrion] + Enzyme_GPR_184 → Enzyme_GPR_184_complex. Sarcosine dehydrogenase (m), encoded by 1757_AT1.
- Enzyme_GPR_184_complex → FAD [mitochondrion] + Sarcosine [mitochondrion] + 5,6,7,8-Tetrahydrofolate [mitochondrion] + Enzyme_GPR_184. SARDHm_k1, encoded by 1757_AT1.
- Enzyme_GPR_184_complex → FADH2 [mitochondrion] + Glycine [mitochondrion] + 5,10-Methylenetetrahydrofolate [mitochondrion] + Enzyme_GPR_184. Sarcosine dehydrogenase (m), encoded by 1757_AT1.

Genes: 383_AT1, 384_AT1, 1159_AT1, 1160_AT1, 1152_AT1, 1158_AT1, Empty_grRule_189, 5832_AT1, 2593_AT1, 2593_AT2, 2628_AT1, Empty_grRule_672, 5009_AT1, 4953_AT1, 4942_AT1, 29920_AT1, 65263_AT1, Empty_grRule_795, 1757_AT1, 6723_AT1, 6611_AT1, 366_AT1